Path2Models BMID000000140875: Phenylalanine, tyrosine and tryptophan biosynthesis
Organism: Aeromonas salmonicida (strain A449)
32 reactions and 22 genes.
The model assigns no subsystems; reactions are grouped by the KEGG pathway of their KEGG reaction, so a group may be only a fragment of its pathway. Arrows are two-way because the pipeline did not curate directions.

1. L-serine hydro-lyase [adding 1-C-(indol-3-yl)glycerol 3-phosphate; L-tryptophan and glyceraldehyde-3-phosphate-forming], EC 4.2.1.20
   H2O + D-glyceraldehyde 3-phosphate + L-tryptophan zwitterion <-> L-serine + (1S,2R)-1-C-(indol-3-yl)glycerol 3-phosphate(2-)  (intracellular)
   Genes: ASA_1402 or ASA_1403

2. (1S,2R)-1-C-(indol-3-yl)glycerol 3-phosphate D-glyceraldehyde-3-phosphate-lyase, EC 4.1.2.8, 4.2.1.20
   indole + D-glyceraldehyde 3-phosphate <-> (1S,2R)-1-C-(indol-3-yl)glycerol 3-phosphate(2-)  (intracellular)
   Genes: ASA_1402

3. 1-(2-Carboxyphenylamino)-1-deoxy-D-ribulose-5-phosphate carboxy-lyase(cyclizing), EC 4.1.1.48
   H(+) + 1-(2-carboxylatophenylamino)-1-deoxy-D-ribulose 5-phosphate(3-) <-> CO(2) + H2O + (1S,2R)-1-C-(indol-3-yl)glycerol 3-phosphate(2-)  (intracellular)
   Genes: ASA_1404

4. prephenate hydro-lyase (decarboxylating; phenylpyruvate-forming), EC 1.3.1.12, 4.2.1.51, 4.2.1.91
   H(+) + prephenate <-> CO(2) + H2O + keto-phenylpyruvate  (intracellular)
   Genes: ASA_3238

5. L-arogenate hydro-lyase (decarboxylating; L-phenylalanine-forming), EC 4.2.1.51, 4.2.1.91
   H(+) + L-arogenate(1-) <-> CO(2) + H2O + L-phenylalanine  (intracellular)
   Genes: ASA_3238

6. Prephenate:NAD+ oxidoreductase(decarboxylating), EC 1.3.1.12, 1.3.1.43, 1.3.1.52
   prephenate + NAD(+) <-> NADH(2-) + CO(2) + 3-(4-hydroxyphenyl)pyruvate  (intracellular)
   Genes: ASA_2703

7. L-tyrosine:2-oxoglutarate aminotransferase, EC 2.6.1.1, 2.6.1.5, 2.6.1.57, 2.6.1.9
   2-oxoglutarate + L-tyrosine zwitterion <-> 3-(4-hydroxyphenyl)pyruvate + L-glutamate  (intracellular)
   Genes: ASA_1546 or ASA_2103 or ASA_0624

8. Prephenate:NADP+ oxidoreductase(decarboxylating), EC 1.3.1.13, 1.3.1.43
   CO(2) + 3-(4-hydroxyphenyl)pyruvate + NADPH <-> NADP(+) + prephenate  (intracellular)
   Genes: ASA_2703

9. Shikimate:NADP+ 3-oxidoreductase, EC 1.1.1.25, 1.1.1.282
   H(+) + NADPH + 3-Dehydroshikimate <-> NADP(+) + shikimate  (intracellular)
   Genes: ASA_4132

10. ATP:shikimate 3-phosphotransferase, EC 2.7.1.71
   H(+) + 3-phosphoshikimate + ADP <-> ATP + shikimate  (intracellular)
   Genes: ASA_1125

11. Shikimate:pyrroloquinoline-quinone 3-oxidoreductase, EC 1.1.5.8, 1.1.99.25
   3-Dehydroshikimate + pyrroloquinoline quinol(3-) <-> pyrroloquinoline quinone + shikimate  (intracellular)
   Genes: ASA_4132

12. shikimate:NAD+ 3-oxidoreductase, EC 1.1.1.-, 1.1.1.25, 1.1.1.282
   H(+) + NADH(2-) + 3-Dehydroshikimate <-> shikimate + NAD(+)  (intracellular)
   Genes: ASA_4132

13. L-phenylalanine:NAD+ oxidoreductase (deaminating), EC 1.4.1.20, 1.4.1.9
   H2O + NAD(+) + L-phenylalanine <-> H(+) + NADH(2-) + NH4(+) + keto-phenylpyruvate  (intracellular)
   Genes: ASA_0624 or ASA_1546 or ASA_2103

14. chorismate pyruvate-lyase (amino-accepting; anthranilate-forming), EC 4.1.3.27
   H(+) + anthranilate + H2O + pyruvate <-> NH4(+) + chorismate(2-)  (intracellular)
   Genes: ASA_1406 or ASA_1407

15. 5-O-(1-Carboxyvinyl)-3-phosphoshikimate phosphate-lyase (chorismate-forming), EC 4.2.3.5
   chorismate(2-) + phosphate <-> 5-O-(1-carboxylatovinyl)-3-phosphonatoshikimate  (intracellular)
   Genes: ASA_1932

16. Phosphoenolpyruvate:3-phosphoshikimate 5-O-(1-carboxyvinyl)-transferase, EC 2.5.1.19
   3-phosphoshikimate + phosphoenolpyruvate <-> 5-O-(1-carboxylatovinyl)-3-phosphonatoshikimate + phosphate  (intracellular)
   Genes: ASA_1859

17. Chorismate pyruvate-lyase (amino-accepting), EC 4.1.3.27
   H(+) + anthranilate + pyruvate + L-glutamate <-> chorismate(2-) + L-glutamine zwitterion  (intracellular)
   Genes: ASA_1406 or ASA_1407

18. Chorismate pyruvatemutase, EC 5.4.99.5
   chorismate(2-) <-> prephenate  (intracellular)
   Genes: ASA_2703 or ASA_3238

19. L-arogenate:2-oxoglutarate aminotransferase, EC 2.6.1.57, 2.6.1.78
   oxaloacetate + L-arogenate(1-) <-> L-aspartate(1-) + prephenate  (intracellular)
   Genes: ASA_0624

20. L-arogenate:2-oxoglutarate aminotransferase, EC 2.6.1.79
   2-oxoglutarate + L-arogenate(1-) <-> prephenate + L-glutamate  (intracellular)
   Genes: ASA_0624

21. L-Phenylalanine:2-oxoglutarate aminotransferase, EC 2.6.1.1, 2.6.1.24, 2.6.1.42, 2.6.1.5, 2.6.1.57, 2.6.1.58, 2.6.1.60, 2.6.1.7, 2.6.1.9
   2-oxoglutarate + L-phenylalanine <-> keto-phenylpyruvate + L-glutamate  (intracellular)
   Genes: ASA_0624 or ASA_2103 or ASA_1546

22. L-Phenylalanine:oxygen oxidoreductase (deaminating), EC 1.4.3.2
   H2O + dioxygen + L-phenylalanine <-> NH4(+) + keto-phenylpyruvate + hydrogen peroxide  (intracellular)
   Genes: ASA_0624 or ASA_1546 or ASA_2103

23. L-Tyrosine:oxygen oxidoreductase (deaminating), EC 1.4.3.2
   H(+) + H2O + dioxygen + L-tyrosine zwitterion <-> H(+) + NH4(+) + 3-(4-hydroxyphenyl)pyruvate + hydrogen peroxide  (intracellular)
   Genes: ASA_0624 or ASA_1546 or ASA_2103

24. L-tyrosine:pyruvate aminotransferase, EC 2.6.1.58
   pyruvate + L-tyrosine zwitterion <-> 3-(4-hydroxyphenyl)pyruvate + L-alanine zwitterion  (intracellular)
   Genes: ASA_0624 or ASA_1546 or ASA_2103

25. L-phenylalanine:pyruvate aminotransferase, EC 2.6.1.58
   pyruvate + L-phenylalanine <-> keto-phenylpyruvate + L-alanine zwitterion  (intracellular)
   Genes: ASA_0624 or ASA_1546 or ASA_2103

26. L-Phenylalanine,tetrahydrobiopterin:oxygen oxidoreductase (4-hydroxylating), EC 1.14.16.1
   5,6,7,8-tetrahydrobiopterin + dioxygen + L-phenylalanine <-> H2O + D-erythro-7,8-dihydrobiopterin + L-tyrosine zwitterion  (intracellular)
   Genes: ASA_2420

27. L-serine hydro-lyase (adding indole; L-tryptophan-forming), EC 4.2.1.122, 4.2.1.20
   H2O + L-tryptophan zwitterion <-> indole + L-serine  (intracellular)
   Genes: ASA_1403 or ASA_1402

28. Phosphoenolpyruvate:D-erythrose-4-phosphate C-(1-carboxyvinyl)transferase (phosphate hydrolysing, 2-carboxy-2-oxoethyl-forming), EC 2.5.1.54, 4.1.2.15
   H2O + D-erythrose 4-phosphate(2-) + phosphoenolpyruvate <-> 7-phospho-2-dehydro-3-deoxy-D-arabino-heptonate + phosphate  (intracellular)
   Genes: ASA_1639 or ASA_1860 or ASA_2704 or ASA_3007

29. 2-Dehydro-3-deoxy-D-arabino-heptonate 7-phosphate phosphate-lyase (cyclyzing), EC 4.2.3.4, 4.6.1.3
   (-)-3-dehydroquinate + phosphate <-> 7-phospho-2-dehydro-3-deoxy-D-arabino-heptonate  (intracellular)
   Genes: ASA_1126

30. N-(5-Phospho-D-ribosyl)anthranilate:pyrophosphate phosphoribosyl-transferase, EC 2.4.2.18
   anthranilate + 5-phosphoribosyl diphosphate <-> diphosphate(3-) + N-(5-phosphonato-beta-D-ribosyl)anthranilate  (intracellular)
   Genes: ASA_1405

31. N-(5-Phospho-beta-D-ribosyl)anthranilate ketol-isomerase, EC 5.3.1.24
   N-(5-phosphonato-beta-D-ribosyl)anthranilate <-> 1-(2-carboxylatophenylamino)-1-deoxy-D-ribulose 5-phosphate(3-)  (intracellular)
   Genes: ASA_1404

32. 3-Dehydroquinate hydro-lyase, EC 4.2.1.10
   H2O + 3-Dehydroshikimate <-> (-)-3-dehydroquinate  (intracellular)
   Genes: ASA_0966